One subsystem of AGORA2 Streptococcus sobrinus NIDR 6715 7, a genome-scale metabolic model of Streptococcus sobrinus NIDR 6715 7, version 2.01: 9 reactions.

1. 1-deoxy-D-xylulose 5-phosphate synthase, EC 4.1.3.37
   Glyceraldehyde 3-phosphate + proton + Pyruvate => Carbon dioxide + 1-deoxy-D-xylulose 5-phosphate  (cytosol)

2. 1-deoxy-D-xylulose reductoisomerase, EC 1.1.1.267
   1-deoxy-D-xylulose 5-phosphate + proton + Nicotinamide adenine dinucleotide phosphate - reduced => 2-C-methyl-D-erythritol 4-phosphate + Nicotinamide adenine dinucleotide phosphate  (cytosol)

3. 2-C-methyl-D-erythritol 4-phosphate cytidylyltransferase, EC 2.7.7.60
   2-C-methyl-D-erythritol 4-phosphate + CTP + proton => 4-(cytidine 5-diphospho)-2-C-methyl-D-erythritol + Diphosphate  (cytosol)

4. 4-(cytidine 5-diphospho)-2-C-methyl-D-erythritol kinase, EC 2.7.1.148
   4-(cytidine 5-diphospho)-2-C-methyl-D-erythritol + ATP => 2-phospho-4-(cytidine 5-diphospho)-2-C-methyl-D-erythritol + ADP + proton  (cytosol)

5. 2-C-methyl-D-erythritol 2,4-cyclodiphosphate synthase, EC 4.6.1.12
   2-phospho-4-(cytidine 5-diphospho)-2-C-methyl-D-erythritol => 2-C-methyl-D-erythritol 2,4-cyclodiphosphate + CMP  (cytosol)

6. 2C-methyl-D-erythritol 2,4 cyclodiphosphate dehydratase, EC 1.17.7.1
   2-C-methyl-D-erythritol 2,4-cyclodiphosphate + Nicotinamide adenine dinucleotide - reduced => 1-hydroxy-2-methyl-2-(E)-butenyl 4-diphosphate + Water + Nicotinamide adenine dinucleotide  (cytosol)

7. 1-hydroxy-2-methyl-2-(E)-butenyl 4-diphosphate reductase (dmpp), EC 1.17.1.2
   1-hydroxy-2-methyl-2-(E)-butenyl 4-diphosphate + proton + Nicotinamide adenine dinucleotide - reduced => Dimethylallyl diphosphate + Water + Nicotinamide adenine dinucleotide  (cytosol)

8. prenyl transferase, EC 2.5.1.30
   Farnesyl diphosphate + 4 Isopentenyl diphosphate => all-trans-Heptaprenyl diphosphate + 4 Diphosphate  (cytosol)

9. all-trans-Heptaprenyltransferase, EC 2.5.1.90
   all-trans-Heptaprenyl diphosphate + Isopentenyl diphosphate => all-trans-Octaprenyl diphosphate + Diphosphate  (cytosol)

Subsystem: Terpenoid backbone biosynthesis